Pentose phosphate pathway in Acidaminococcus sp. CAG:542 (metagenomic species pangenome msp_0744)
Subsystem of Gut microbiome atlas model msp_0744, a genome-scale metabolic model of Acidaminococcus sp. CAG:542 (metagenomic species pangenome msp_0744). It holds 11 reactions.
The model file names no subsystems; reactions are grouped by the subsystem or pathway that their identifiers have in BiGG, VMH, KEGG or MetaCyc, so a group may be only a fragment of its pathway.

reaction | equation | compartment | EC | gene rule | PMID
D-Ribose 1,5-phosphomutase | Ribose 1-phosphate ⇌ ribose-5-phosphate | cytosol | 5.4.2.2, 5.4.2.7 | - | -
ATP:D-ribose-5-phosphate pyrophosphotransferase | ATP + ribose-5-phosphate → AMP + PRPP | cytosol | 2.7.6.1 | - | -
D-Ribose-5-phosphate ketol-isomerase | ribose-5-phosphate ⇌ D-Ribulose5-phosphate | cytosol | 5.3.1.6 | - | -
D-Ribulose-5-phosphate 3-epimerase | D-Ribulose5-phosphate ⇌ D-Xylulose5-phosphate | cytosol | 5.1.3.1 | - | -
D-arabino-3-Hexulose 6-phosphate formaldehyde-lyase | Formaldehyde + D-Ribulose5-phosphate → D-arabino-6-Phospho-hex-3-ulose | cytosol | 4.1.2.- | - | -
ATP:2-dehydro-3-deoxy-D-gluconate 6-phosphotransferase | ATP + 2-keto-3-deoxygluconate → ADP + 2-Keto-3-deoxy-6-phosphogluconate | cytosol | 2.7.1.45 | - | -
2-dehydro-3-deoxy-D-gluconate-6-phosphate | 2-Keto-3-deoxy-6-phosphogluconate ⇌ Pyruvate + Glyceraldehyde3-phosphate | cytosol | 4.1.2.14 | - | -
Sedoheptulose-7-phosphate:D-glyceraldehyde-3-phosphate | Glyceraldehyde3-phosphate + Sedoheptulose7-phosphate → ribose-5-phosphate + D-Xylulose5-phosphate | cytosol | 2.2.1.1 | - | -
Sedoheptulose-7-phosphate:D-glyceraldehyde-3-phosphate | Glyceraldehyde3-phosphate + Sedoheptulose7-phosphate ⇌ D-fructose-6-phosphate + D-Erythrose4-phosphate | cytosol | 2.2.1.2 | - | -
2-Deoxy-D-ribose 1-phosphate 1,5-phosphomutase | deoxyribose-1-phosphate ⇌ deoxyribose-5-phosphate | cytosol | 5.4.2.7 | - | -
glycerate kinase | ATP + Glycerate → ADP + 2-Phospho-D-glycerate | cytosol | 2.7.1.31 | - | -